One subsystem of TBepi2057Balanced (celawson87/reverseEcology), a genome-scale metabolic model of an organism or community that the file does not name: 6 reactions and 1 gene.

1. (R)-2,3-Dihydroxy-3-methylpentanoate:NADP+ oxidoreductase, EC 1.1.1.86
   NADP + 2,3-Dihydroxy-3-methylvalerate ⇌ H+ + NADPH + (R)-3-Hydroxy-3-methyl-2-oxopentanoate  (cytoplasm)
   Genes: kb|g.250088.CDS.482

2. (S)-2-Aceto-2-hydroxybutanoate:NADP+ oxidoreductase (isomerizing), EC 1.1.1.86, 5.4.99.3
   2-Aceto-2-hydroxybutanoate ⇌ (R)-3-Hydroxy-3-methyl-2-oxopentanoate  (cytoplasm)
   Genes: kb|g.250088.CDS.482

3. 2-Acetolactate methylmutase, EC 5.4.99.3, 1.1.1.86
   ALCTT ⇌ 2-Oxo-3-hydroxyisovalerate  (cytoplasm)
   Genes: kb|g.250088.CDS.482

4. (R)-2,3-Dihydroxy-3-methylbutanoate:NADP+ oxidoreductase, EC 1.1.1.86
   NADP + 2,3-Dihydroxy-isovalerate ⇌ H+ + NADPH + 2-Oxo-3-hydroxyisovalerate  (cytoplasm)
   Genes: kb|g.250088.CDS.482

5. 2,3-Dihydroxy-3-methylbutanoate:NADP+ oxidoreductase (isomerizing), EC 1.1.1.86
   H+ + NADPH + ALCTT ⇌ NADP + 2,3-Dihydroxy-isovalerate  (cytoplasm)
   Genes: kb|g.250088.CDS.482

6. (R)-Pantoate:NADP+ 2-oxidoreductase, EC 1.1.1.169
   NADP + Pantoate ⇌ H+ + NADPH + 2-Dehydropantoate  (cytoplasm)
   Genes: kb|g.250088.CDS.482

Subsystem: Coenzyme A Biosynthesis|Branched-Chain Amino Acid Biosynthesis